Beta-alanine metabolism in Enterococcus faecalis T1
Subsystem of AGORA2 Enterococcus faecalis T1, a genome-scale metabolic model of Enterococcus faecalis T1, version 2.01. It holds 5 reactions and 11 genes.

1. Aminobutyraldehyde Dehydrogenase, EC 1.2.1.-, 1.2.1.19, 1.2.1.3
   4-Aminobutanal + Water + Nicotinamide adenine dinucleotide => 4-Aminobutanoate + 2 proton + Nicotinamide adenine dinucleotide - reduced  (cytosol)
   Genes: (WP_002356250.1 or WP_002357511.1) or (EFAG_RS18545 or WP_002381968.1)
   Rhea 19108; KEGG R02549; MetaNetX MNXR95191

2. 4-Aminobutyraldehyde:nad[c]+ oxidoreductase, EC 1.2.1.3
   4-Aminobutanal + Water + Nicotinamide adenine dinucleotide phosphate <=> 4-Aminobutanoate + 2 proton + Nicotinamide adenine dinucleotide phosphate - reduced  (cytosol)
   Genes: WP_002356250.1 or WP_002357511.1
   MetaNetX MNXR14923

3. Beta-Aminopropion Aldehyde:NAD+ Oxidoreductase
   beta-Aminopropion aldehyde + Water + Nicotinamide adenine dinucleotide => beta-alanine + 2 proton + Nicotinamide adenine dinucleotide - reduced  (cytosol)
   Genes: WP_002357511.1 or WP_002356250.1
   MetaNetX MNXR95891

4. N-(D-1-carboxyethyl)-beta-alanine:NAD+ oxidoreductase(beta-alanine-forming)
   beta-Alanopine + Water + Nicotinamide adenine dinucleotide <=> beta-alanine + proton + Nicotinamide adenine dinucleotide - reduced + Pyruvate  (cytosol)
   Genes: WP_002355209.1 or EFAG_RS16935 or WP_002357568.1

5. N-Acetyl-beta-alanine amidohydrolase
   Water + N-Acetyl-beta-alanine <=> Acetate + beta-alanine  (cytosol)
   Genes: EFAG_RS17905 or WP_002357814.1 or WP_002403320.1 or EFAG_RS06735

Genes: WP_002356250.1, WP_002357511.1, EFAG_RS18545, WP_002381968.1, WP_002355209.1, EFAG_RS16935, WP_002357568.1, EFAG_RS17905, WP_002357814.1, WP_002403320.1, EFAG_RS06735